One subsystem of blankName (saracardoso/Metabolic_Models), a genome-scale metabolic model of Homo sapiens: 572 reactions and 55 genes (part 3 of 4).

reaction | equation | compartment | EC | gene rule | PMID
efflux of 4-OH-midazolam-glucuronide into hepatic vein | 4-OH-midazolam-glucuronide [cytosol] → 4-OH-midazolam-glucuronide [extracellular] | several | - | - | 18256203, 7199324 Closed in the default model.
glucuronidation of 4-OH-midazolam in enterocytes | UDP-glucuronate + 4-OH-midazolam → H+ + UDP + 4-OH-midazolam-glucuronide | endoplasmic reticulum | - | UGT2B4 or UGT2B7 or UGT1A4 | 8689807, 3196361, 8185679, 18256203, 17998299 Closed in the default model.
4HMDGLUCitr | 4-OH-midazolam-glucuronide [endoplasmic reticulum] → 4-OH-midazolam-glucuronide [cytosol] | several | - | - | - Closed in the default model.
oxidation of midazolam to 4-OH-midazolam in hepatocytes | H+ + NADPH + O2 + Midazolam → H2O + NADP+ + 4-OH-midazolam | endoplasmic reticulum | 1.14.13.-, 1.14.14.1 | CYP3A5 or CYP3A4 | 8689807, 3196361, 8185679, 18256203, 17635335 Closed in the default model.
4OHMDZitr | 4-OH-midazolam [endoplasmic reticulum] → 4-OH-midazolam [cytosol] | several | - | - | - Closed in the default model.
efflux of 4-OH-midazolam into hepatic vein | 4-OH-midazolam [cytosol] → 4-OH-midazolam [extracellular] | several | - | - | 18256203, 7199324 Closed in the default model.
oxidation of triol metabolite to 3-keto-5,6,-dihydroxy-pravastatin in hepatocytes | H+ + NADPH + O2 + triol metabolite of pravastatin → 2 H2O + NADP+ + 3-keto-5,6,-dihydroxy-pravastatin | endoplasmic reticulum | 1.14.13.- | CYP3A4 | 9929499, 1680649, 9804052, 11192474 Closed in the default model.
56DHPVSitr | 3-keto-5,6,-dihydroxy-pravastatin [endoplasmic reticulum] → 3-keto-5,6,-dihydroxy-pravastatin [cytosol] | several | - | - | - Closed in the default model.
efflux of 3-keto-5,6,-dihydroxy-pravastatin into bile | ATP [cytosol] + H2O [cytosol] + 3-keto-5,6,-dihydroxy-pravastatin [cytosol] → ADP [cytosol] + H+ [cytosol] + Pi [cytosol] + 3-keto-5,6,-dihydroxy-pravastatin [extracellular] | several | - | ABCC2 or ABCB11 or ABCG2 | 16714062, 17177112 Closed in the default model.
exit of 3-keto-5,6,-dihydroxy-pravastatin into hepatic vein | 3-keto-5,6,-dihydroxy-pravastatin [cytosol] → 3-keto-5,6,-dihydroxy-pravastatin [extracellular] | several | - | - | 1680649, 11192473, 9804052, 16714062, 18563955 Closed in the default model.
glucuronidation of 5-hydroxy-fluvastatin | UDP-glucuronate + 5-hydroxy-fluvastatin → H+ + UDP + 5-hydroxy-fluvastatin-glucuronide | endoplasmic reticulum | - | - | 8104114 Closed in the default model.
oxidation of fluvastatin to 5-hydroxy-fluvastatin in hepatocytes | H+ + NADPH + O2 + fluvastatin → H2O + NADP+ + 5-hydroxy-fluvastatin | endoplasmic reticulum | 1.14.13.-, 1.14.14.1 | CYP2D6 or CYP2C9 or CYP2C8 or CYP3A4 | 10064574, 11368292, 8104114, 9804052 Closed in the default model.
glucuronidation of 6-hydroxy-fluvastatin | UDP-glucuronate + 5-hydroxy-fluvastatin → H+ + UDP + 6-hydroxy-fluvastatin-glucuronide | endoplasmic reticulum | - | - | 8104114 Closed in the default model.
5OHFVSitr | 5-hydroxy-fluvastatin [endoplasmic reticulum] → 5-hydroxy-fluvastatin [cytosol] | several | - | - | - Closed in the default model.
efflux of 5-hydroxy-fluvastatin into bile for excretion into faeces | ATP [cytosol] + H2O [cytosol] + 5-hydroxy-fluvastatin [cytosol] → ADP [cytosol] + H+ [cytosol] + Pi [cytosol] + 5-hydroxy-fluvastatin [extracellular] | several | - | - | - Closed in the default model.
excretion of 6-alpha-OH-gliclazide into bile | ATP [cytosol] + H2O [cytosol] + 6-alpha-OH-gliclazide [cytosol] → ADP [cytosol] + H+ [cytosol] + Pi [cytosol] + 6-alpha-OH-gliclazide [extracellular] | several | - | - | 1794262 Closed in the default model.
oxidation of gliclazide to 6-alpha-OH-gliclazide in hepatocytes | H+ + NADPH + O2 + Gliclazide → H2O + NADP+ + 6-alpha-OH-gliclazide | endoplasmic reticulum | - | - | 18204476, 1794262, 17517049, 8825191, 3984386 Closed in the default model.
6AHGLZitr | 6-alpha-OH-gliclazide [endoplasmic reticulum] → 6-alpha-OH-gliclazide [cytosol] | several | - | - | - Closed in the default model.
excretion of 6-alpha-OH-gliclazide into hepatic vein | 6-alpha-OH-gliclazide [cytosol] → 6-alpha-OH-gliclazide [extracellular] | several | - | - | 8825191 Closed in the default model.
excretion of 6-beta-OH-gliclazide into bile | ATP [cytosol] + H2O [cytosol] + 6-beta-OH-gliclazide [cytosol] → ADP [cytosol] + H+ [cytosol] + Pi [cytosol] + 6-beta-OH-gliclazide [extracellular] | several | - | - | 1794262 Closed in the default model.
excretion of 6-beta-OH-gliclazide-glucuronide into bile | ATP [cytosol] + H2O [cytosol] + 6-beta-OH-gliclazide-glucuronide [cytosol] → ADP [cytosol] + H+ [cytosol] + Pi [cytosol] + 6-beta-OH-gliclazide-glucuronide [extracellular] | several | - | - | 1794262 Closed in the default model.
glucuronidation of 6-beta-OH-gliclazide-glucuronide in hepatocytes | UDP-glucuronate + 6-beta-OH-gliclazide → H+ + UDP + 6-beta-OH-gliclazide-glucuronide | endoplasmic reticulum | - | - | 3984386 Closed in the default model.
6BHGLZGLCitr | 6-beta-OH-gliclazide-glucuronide [endoplasmic reticulum] → 6-beta-OH-gliclazide-glucuronide [cytosol] | several | - | - | - Closed in the default model.
excretion of 6-beta-OH-gliclazide-glucuronide into hepatic vein | 6-beta-OH-gliclazide-glucuronide [cytosol] → 6-beta-OH-gliclazide-glucuronide [extracellular] | several | - | - | 8825191 Closed in the default model.
oxidation of gliclazide to 6-beta-OH-gliclazide in hepatocytes | H+ + NADPH + O2 + Gliclazide → H2O + NADP+ + 6-beta-OH-gliclazide | endoplasmic reticulum | 1.14.13.-, 1.14.14.1 | CYP2D6 or CYP2C9 or CYP2C8 or CYP2C19 | 18204476, 1794262, 17517049, 8825191, 3984386 Closed in the default model.
6BHGLZitr | 6-beta-OH-gliclazide [endoplasmic reticulum] → 6-beta-OH-gliclazide [cytosol] | several | - | - | - Closed in the default model.
excretion of 6-beta-OH-gliclazide into hepatic vein | 6-beta-OH-gliclazide [cytosol] → 6-beta-OH-gliclazide [extracellular] | several | - | - | 8825191 Closed in the default model.
oxidation of 6-exomethylene simvastatin to 6-beta-hydroxy carboxy simvastatin lactone form | NADPH + 2 O2 + 6'-exomethylene-simvastatin-lactone form → H2O2 + NADP+ + 6'-beta-carboxy-simvastatin-lactone form | endoplasmic reticulum | 1.14.13.-, 1.14.14.1 | CYP2D6 or CYP3A5 or CYP2C8 or CYP3A4 | 9321523, 9804052, 1976071, 1971563, 15998357, 9217719, 16388406 Closed in the default model.
efflux of 6-epipravastatin into bile | ATP [cytosol] + H2O [cytosol] + 6-epipravastatin [cytosol] → ADP [cytosol] + H+ [cytosol] + Pi [cytosol] + 6-epipravastatin [extracellular] | several | - | ABCC2 or ABCB11 or ABCG2 | 16714062, 17177112 Closed in the default model.
uptake of 6-epi-pravastatin by hepatocytes | HCO3- [cytosol] + 6-epipravastatin [extracellular] → HCO3- [extracellular] + 6-epipravastatin [cytosol] | several | - | SLCO1B1 or SLCO2B1 | 17177112 Closed in the default model.
6-epi-pravastatin exit into portal blood | 6-epipravastatin [cytosol] → 6-epipravastatin [extracellular] | several | - | - | 11192473 Closed in the default model.
isomerization of pravastatin to 6-epi-pravastatin in hepatocytes | pravastatin → 6-epipravastatin | cytosol | - | - | 9929499, 1680649, 11192473, 9804052 Closed in the default model.
oxidation of 6-exomethylene simvastatin to 6-beta-hydroxy methyl simvastatin | H+ + H2O + NADPH + O2 + 6'-exomethylene-simvastatin-lactone form → H2O2 + NADP+ + 6'-beta-hydroxy-methyl-simvastatin-lactone form | endoplasmic reticulum | 1.14.13.-, 1.14.14.1 | CYP2D6 or CYP3A5 or CYP2C8 or CYP3A4 | 9321523, 9804052, 1976071, 1971563, 15998357, 9217719, 16388406 Closed in the default model.
conversion of 6-beta-hydroxy simvastatin lactone to acid form | H2O + 6'-beta-hydroxy simvastatin lactone → H+ + 6'-beta-hydroxy simvastatin acid | cytosol | 3.1.1.2 | PON3 | 1976071, 9321523 Closed in the default model.
efflux of 6-beta-hydroxy simvastatin acid into bile | ATP [cytosol] + H2O [cytosol] + 6'-beta-hydroxy simvastatin acid [cytosol] → ADP [cytosol] + H+ [cytosol] + Pi [cytosol] + 6'-beta-hydroxy simvastatin acid [extracellular] | several | - | - | - Closed in the default model.
oxidation of simvastatin to 6-beta-hydroxy simvastatin | H+ + NADPH + O2 + simvastatin lactone form → H2O + NADP+ + 6'-beta-hydroxy simvastatin lactone | endoplasmic reticulum | 1.14.13.-, 1.14.14.1 | CYP2D6 or CYP3A5 or CYP2C8 or CYP3A4 | 9321523, 9804052, 1976071, 1971563, 15998357, 9217719, 16388406 Closed in the default model.
6HSMVitr | 6'-beta-hydroxy simvastatin lactone [endoplasmic reticulum] → 6'-beta-hydroxy simvastatin lactone [cytosol] | several | - | - | - Closed in the default model.
oxidation of simvastatin to 6-exomethylene lactone form | H+ + NADPH + O2 + simvastatin lactone form → 2 H2O + NADP+ + 6'-exomethylene-simvastatin-lactone form | endoplasmic reticulum | 1.14.13.-, 1.14.14.1 | CYP2D6 or CYP3A5 or CYP2C8 or CYP3A4 | 9321523, 9804052, 1976071, 1971563, 15998357, 9217719, 16388406 Closed in the default model.
oxidation of fluvastatin to 6-hydroxy-fluvastatin in hepatocytes | H+ + NADPH + O2 + fluvastatin → H2O + NADP+ + 6-hydroxy-fluvastatin | endoplasmic reticulum | 1.14.13.- | CYP2C9 | 10064574, 11368292, 8104114, 9804052 Closed in the default model.
excretion of 7-alpha-OH-gliclazide into bile | ATP [cytosol] + H2O [cytosol] + 7-alpha-OH-gliclazide [cytosol] → ADP [cytosol] + H+ [cytosol] + Pi [cytosol] + 7-alpha-OH-gliclazide [extracellular] | several | - | - | 1794262 Closed in the default model.
oxidation of gliclazide to 7-alpha-OH-gliclazide in hepatocytes | H+ + NADPH + O2 + Gliclazide → H2O + NADP+ + 7-alpha-OH-gliclazide | endoplasmic reticulum | - | - | 18204476, 1794262, 17517049, 8825191, 3984386 Closed in the default model.
7AHGLZitr | 7-alpha-OH-gliclazide [endoplasmic reticulum] → 7-alpha-OH-gliclazide [cytosol] | several | - | - | - Closed in the default model.
excretion of 7-alpha-OH-gliclazide into hepatic vein | 7-alpha-OH-gliclazide [cytosol] → 7-alpha-OH-gliclazide [extracellular] | several | - | - | 8825191 Closed in the default model.
excretion of 7-beta-OH-gliclazide into bile | ATP [cytosol] + H2O [cytosol] + 7-beta-OH-gliclazide [cytosol] → ADP [cytosol] + H+ [cytosol] + Pi [cytosol] + 7-beta-OH-gliclazide [extracellular] | several | - | - | 1794262 Closed in the default model.
excretion of 7-beta-OH-gliclazide-glucuronide into bile | ATP [cytosol] + H2O [cytosol] + 7-beta-OH-gliclazide-glucuronide [cytosol] → ADP [cytosol] + H+ [cytosol] + Pi [cytosol] + 7-beta-OH-gliclazide-glucuronide [extracellular] | several | - | - | 1794262 Closed in the default model.
glucuronidation of 7-beta-OH-gliclazide-glucuronide in hepatocytes | UDP-glucuronate + 7-beta-OH-gliclazide → H+ + UDP + 7-beta-OH-gliclazide-glucuronide | endoplasmic reticulum | - | - | 3984386 Closed in the default model.
7BHGLZGLCitr | 7-beta-OH-gliclazide-glucuronide [endoplasmic reticulum] → 7-beta-OH-gliclazide-glucuronide [cytosol] | several | - | - | - Closed in the default model.
excretion of 7-beta-OH-gliclazide-glucuronide into hepatic vein | 7-beta-OH-gliclazide-glucuronide [cytosol] → 7-beta-OH-gliclazide-glucuronide [extracellular] | several | - | - | 8825191 Closed in the default model.
oxidation of gliclazide to 7-beta-OH-gliclazide in hepatocytes | H+ + NADPH + O2 + Gliclazide → H2O + NADP+ + 7-beta-OH-gliclazide | endoplasmic reticulum | 1.14.13.-, 1.14.14.1 | CYP2C9 or CYP2C8 or CYP2C19 | 18204476, 1794262, 17517049, 8825191, 3984386 Closed in the default model.
7BHGLZitr | 7-beta-OH-gliclazide [endoplasmic reticulum] → 7-beta-OH-gliclazide [cytosol] | several | - | - | - Closed in the default model.
excretion of 7-beta-OH-gliclazide into hepatic vein | 7-beta-OH-gliclazide [cytosol] → 7-beta-OH-gliclazide [extracellular] | several | - | - | 8825191 Closed in the default model.
efflux of acetaminophen by P-gp from the enterocytes into lumen | ATP [cytosol] + H2O [cytosol] + acetaminophen/paracetamol [cytosol] → ADP [cytosol] + H+ [cytosol] + Pi [cytosol] + acetaminophen/paracetamol [extracellular] | several | 3.6.3.44 | ABCB1 | 16930294, 20955690 Closed in the default model.
uptake of acetaminophen by enterocytes | acetaminophen/paracetamol [extracellular] ⇌ acetaminophen/paracetamol [cytosol] | several | - | - | 8165189, 34689
ACMPitr | acetaminophen/paracetamol [cytosol] → acetaminophen/paracetamol [endoplasmic reticulum] | several | - | - | - Closed in the default model.
glucuronidation of acetaminophen in hepatocytes | UDP-glucuronate + acetaminophen/paracetamol → H+ + UDP + Acetaminophen glucuronide | endoplasmic reticulum | 2.4.1.17 | UGT1A6 or UGT1A9 or UGT1A1 | 11714888, 11215692 Closed in the default model.
ACMPGLUitr | Acetaminophen glucuronide [endoplasmic reticulum] → Acetaminophen glucuronide [cytosol] | several | - | - | - Closed in the default model.
efflux of acetaminophen-glucuronide-conjugate from enterocytes into portal blood | ATP [cytosol] + H2O [cytosol] + Acetaminophen glucuronide [cytosol] → ADP [cytosol] + H+ [cytosol] + Pi [cytosol] + Acetaminophen glucuronide [extracellular] | several | - | ABCC3 | - Closed in the default model.
uptake of acetaminophen-glucuronide-conjugate by the hepatocytes | ATP [cytosol] + H2O [cytosol] + Acetaminophen glucuronide [extracellular] → ADP [cytosol] + H+ [cytosol] + Pi [cytosol] + Acetaminophen glucuronide [cytosol] | several | - | ABCC3 | - Closed in the default model.
NAPQIhr | H+ + NADPH + O2 + acetaminophen/paracetamol → 2 H2O + NADP+ + NAPQI | endoplasmic reticulum | - | - | - Closed in the default model.
TMACMPhr | 5 H+ + 6 NADPH + O2 + SAM + NAPQI + PAPS → 5 H2O + 6 NADP+ + SAH + thiomethyl-conjugate-acetaminophen + PAP | endoplasmic reticulum | - | - | - Closed in the default model.
PAPitr | PAP [endoplasmic reticulum] → PAP [cytosol] | several | - | - | - Closed in the default model.
glucuronidation of thiomethyl-acetaminophen conjugate in hepatocytes | UDP-glucuronate + thiomethyl-conjugate-acetaminophen → H+ + UDP + glucuronide-thiomethyl-acetaminophen conjugate | endoplasmic reticulum | - | - | 1026559 Closed in the default model.
formation of thiomethyl-sulphoxide-conjugate of acetaminophen in hepatocytes | H+ + NADPH + O2 + thiomethyl-conjugate-acetaminophen → H2O + NADP+ + thiomethyl-sulphoxide-conjugate-acetaminophen | endoplasmic reticulum | - | - | 11215692 Closed in the default model.
glucuronidation of thiomethyl-sulphoxide-conjugate of acetaminophen in hepatocytes | UDP-glucuronate + thiomethyl-sulphoxide-conjugate-acetaminophen → H+ + UDP + thiomethyl-sulphoxide-acetaminophen-glucuronide | endoplasmic reticulum | - | - | 1026559 Closed in the default model.
THSACMPitr | thiomethyl-sulphoxide-conjugate-acetaminophen [endoplasmic reticulum] → thiomethyl-sulphoxide-conjugate-acetaminophen [cytosol] | several | - | - | - Closed in the default model.
TMACMPitr | thiomethyl-conjugate-acetaminophen [endoplasmic reticulum] → thiomethyl-conjugate-acetaminophen [cytosol] | several | - | - | - Closed in the default model.
uptake of acetaminophen by the hepatocytes | ATP [cytosol] + H2O [cytosol] + acetaminophen/paracetamol [extracellular] → ADP [cytosol] + H+ [cytosol] + Pi [cytosol] + acetaminophen/paracetamol [cytosol] | several | - | ABCC3 | - Closed in the default model.
uptake of acetaminophen-glutathione-conjugate into the enterocytes | acetaminophen-glutathione-conjugate [extracellular] → acetaminophen-glutathione-conjugate [cytosol] | several | - | - | 533560 Closed in the default model.
efflux of acetaminophen-glutathione-conjugate from enterocytes into portal blood | ATP [cytosol] + H2O [cytosol] + acetaminophen-glutathione-conjugate [cytosol] → ADP [cytosol] + H+ [cytosol] + Pi [cytosol] + acetaminophen-glutathione-conjugate [extracellular] | several | - | ABCC3 | - Closed in the default model.
uptake of acetaminophen-glutathione-conjugate by the hepatocytes | ATP [cytosol] + H2O [cytosol] + acetaminophen-glutathione-conjugate [extracellular] → ADP [cytosol] + H+ [cytosol] + Pi [cytosol] + acetaminophen-glutathione-conjugate [cytosol] | several | - | ABCC3 | - Closed in the default model.
ACMPGLUTitr | acetaminophen-glutathione-conjugate [cytosol] → acetaminophen-glutathione-conjugate [endoplasmic reticulum] | several | - | - | - Closed in the default model.
ACMPGLUTTRsc | acetaminophen-glutathione-conjugate → glutamate + cysteine-conjugate-acetaminophen + glycine | endoplasmic reticulum | - | - | - Closed in the default model.
GLYitr | glycine [endoplasmic reticulum] → glycine [cytosol] | several | - | - | - Closed in the default model.
CYSACMPitr | cysteine-conjugate-acetaminophen [endoplasmic reticulum] → cysteine-conjugate-acetaminophen [cytosol] | several | - | - | - Closed in the default model.
acetylation of cysteine-conjugate-acetaminophen in hepatocytes | acetyl-CoA + cysteine-conjugate-acetaminophen → CoA + H+ + acetaminophen-mercapturate-conjugate/N-acetyl-cysteine-acetaminophen | cytosol | - | - | 11215692 Closed in the default model.
efflux of acetaminophen-mercapturate-conjugate from enterocytes into portal blood | ATP [cytosol] + H2O [cytosol] + acetaminophen-mercapturate-conjugate/N-acetyl-cysteine-acetaminophen [cytosol] → ADP [cytosol] + H+ [cytosol] + Pi [cytosol] + acetaminophen-mercapturate-conjugate/N-acetyl-cysteine-acetaminophen [extracellular] | several | - | ABCC3 | - Closed in the default model.
uptake of acetaminophen-mercapturate-conjugate by the hepatocytes | ATP [cytosol] + H2O [cytosol] + acetaminophen-mercapturate-conjugate/N-acetyl-cysteine-acetaminophen [extracellular] → ADP [cytosol] + H+ [cytosol] + Pi [cytosol] + acetaminophen-mercapturate-conjugate/N-acetyl-cysteine-acetaminophen [cytosol] | several | - | ABCC3 | - Closed in the default model.
efflux of cysteine-conjugate-acetaminophen into hepatic vein | ATP [cytosol] + H2O [cytosol] + cysteine-conjugate-acetaminophen [cytosol] → ADP [cytosol] + H+ [cytosol] + Pi [cytosol] + cysteine-conjugate-acetaminophen [extracellular] | several | - | - | 1026559, 11215692 Closed in the default model.
alternative pathway for formation of AM19 from AM1 in hepatocytes | H+ + NADPH + O2 + AM1 (cyclosporine) → H2O + NADP+ + AM19 (cyclosporine) | endoplasmic reticulum | 1.14.13.-, 1.14.14.1 | CYP3A5 or CYP3A4 | 8595701 Closed in the default model.
AM19CSitr | AM19 (cyclosporine) [endoplasmic reticulum] → AM19 (cyclosporine) [cytosol] | several | - | - | - Closed in the default model.
efflux of AM19-cyclosporine into bile | ATP [cytosol] + H2O [cytosol] + AM19 (cyclosporine) [cytosol] → ADP [cytosol] + H+ [cytosol] + Pi [cytosol] + AM19 (cyclosporine) [extracellular] | several | - | - | 8361996, 8595701, 3276417, 1788988 Closed in the default model.
efflux of AM19-cyclosporine into hepatic vein | AM19 (cyclosporine) [cytosol] → AM19 (cyclosporine) [extracellular] | several | - | - | 8361996, 8595701, 3276417, 1788988 Closed in the default model.
oxidation of AM9 to AM19 (cyclosporine) in hepatocytes | H+ + NADPH + O2 + AM9 (cyclosporine) → H2O + NADP+ + AM19 (cyclosporine) | endoplasmic reticulum | - | - | 8361996, 2568911, 10503812 Closed in the default model.
demethylation of AM1A to AM1A4N in hepatocytes | H+ + SAH + AM1A (cyclosporine) → SAM + AM1A4N (cyclosporine) | cytosol | - | - | 8361996, 2568911, 10503812 Closed in the default model.
efflux of AM1A4N-cyclosporine into bile | ATP [cytosol] + H2O [cytosol] + AM1A4N (cyclosporine) [cytosol] → ADP [cytosol] + H+ [cytosol] + Pi [cytosol] + AM1A4N (cyclosporine) [extracellular] | several | - | - | 1788988, 8361996, 8595701, 3276417 Closed in the default model.
oxidation of AM1c to AM1Ac in hepatocytes (alternative mechanism) | O2 + AM1c (cyclosporine) → H+ + H2O + AM1Ac (cyclosporine) | endoplasmic reticulum | - | - | 8595701, 8361996 Closed in the default model.
formation of AM1A-cyclosporine in hepatocytes | NADPH + O2 + AM1AL (cyclosporine) → H2O + NADP+ + AM1A (cyclosporine) | endoplasmic reticulum | - | - | 8361996, 2568911, 10503812 Closed in the default model.
AM1ACSitr | AM1A (cyclosporine) [endoplasmic reticulum] → AM1A (cyclosporine) [cytosol] | several | - | - | - Closed in the default model.
efflux of AM1A-cyclosporine into bile | ATP [cytosol] + H2O [cytosol] + AM1A (cyclosporine) [cytosol] → ADP [cytosol] + H+ [cytosol] + Pi [cytosol] + AM1A (cyclosporine) [extracellular] | several | - | - | 8361996, 8595701, 3276417, 1788988 Closed in the default model.
efflux of AM1A (cyclosporine) into portal blood | AM1A (cyclosporine) [cytosol] → AM1A (cyclosporine) [extracellular] | several | - | - | 8849485, 1389941, 8361996, 8595701 Closed in the default model.
formation of AM1AL-cyclosporine in hepatocytes | NADP+ + AM1 (cyclosporine) → H+ + NADPH + AM1AL (cyclosporine) | cytosol | - | - | 8361996, 2568911, 10503812 Closed in the default model.
efflux of AM1AL-cyclosporine into bile | ATP [cytosol] + H2O [cytosol] + AM1AL (cyclosporine) [cytosol] → ADP [cytosol] + H+ [cytosol] + Pi [cytosol] + AM1AL (cyclosporine) [extracellular] | several | - | - | 1788988, 8361996, 8595701, 3276417 Closed in the default model.
efflux of AM1AL (cyclosporine) into portal blood | AM1AL (cyclosporine) [cytosol] → AM1AL (cyclosporine) [extracellular] | several | - | - | 8849485, 1389941, 8361996, 8595701 Closed in the default model.
AM1ALCSitr | AM1AL (cyclosporine) [cytosol] → AM1AL (cyclosporine) [endoplasmic reticulum] | several | - | - | - Closed in the default model.
demethylation of AM1c9 to AM1c4N9 in hepatocytes (alternative mechanism) | H+ + SAH + AM1c9 (cyclosporine) → SAM + AM1c4N9 (cyclosporine) | cytosol | - | - | 8595701, 8361996 Closed in the default model.
efflux of AM1c4N9-cyclosporine into bile | ATP [cytosol] + H2O [cytosol] + AM1c4N9 (cyclosporine) [cytosol] → ADP [cytosol] + H+ [cytosol] + Pi [cytosol] + AM1c4N9 (cyclosporine) [extracellular] | several | - | - | 1788988, 8361996, 8595701, 3276417 Closed in the default model.
oxidation of AM1c to AM1c9 in hepatocytes (alternative mechanism) | H+ + NADPH + O2 + AM1c (cyclosporine) → H2O + NADP+ + AM1c9 (cyclosporine) | endoplasmic reticulum | - | - | 8595701, 8361996 Closed in the default model.
AM1C9CSitr | AM1c9 (cyclosporine) [endoplasmic reticulum] → AM1c9 (cyclosporine) [cytosol] | several | - | - | - Closed in the default model.
efflux of AM1c9-cyclosporine into bile | ATP [cytosol] + H2O [cytosol] + AM1c9 (cyclosporine) [cytosol] → ADP [cytosol] + H+ [cytosol] + Pi [cytosol] + AM1c9 (cyclosporine) [extracellular] | several | - | - | 8361996, 8595701, 3276417, 1788988 Closed in the default model.
efflux of AM1c9-cyclosporine into hepatic vein | AM1c9 (cyclosporine) [cytosol] → AM1c9 (cyclosporine) [extracellular] | several | - | - | 8361996, 8595701, 3276417, 1788988 Closed in the default model.
oxidation of cyclosporine to AM1c in hepatocytes | H+ + NADPH + O2 + cyclosporine → H2O + NADP+ + AM1c (cyclosporine) | endoplasmic reticulum | - | - | 8361996, 2568911, 10503812 Closed in the default model.
glucuronidation of AM1c in hepatocytes | UDP-glucuronate + AM1c (cyclosporine) → H+ + UDP + AM1c-glucuronide (cyclosporine) | endoplasmic reticulum | - | - | 8361996 Closed in the default model.
AM1CCSitr | AM1c (cyclosporine) [endoplasmic reticulum] → AM1c (cyclosporine) [cytosol] | several | - | - | - Closed in the default model.
efflux of AM1c-cyclosporine into bile | ATP [cytosol] + H2O [cytosol] + AM1c (cyclosporine) [cytosol] → ADP [cytosol] + H+ [cytosol] + Pi [cytosol] + AM1c (cyclosporine) [extracellular] | several | - | - | 8361996, 8595701, 3276417, 1788988 Closed in the default model.
efflux of AM1c-cyclosporine into hepatic vein | AM1c (cyclosporine) [cytosol] → AM1c (cyclosporine) [extracellular] | several | - | - | 8361996, 8595701, 3276417, 1788988 Closed in the default model.
oxidation of cyclosporine to AM1 in hepatocytes | H+ + NADPH + O2 + cyclosporine → H2O + NADP+ + AM1 (cyclosporine) | endoplasmic reticulum | 1.14.13.-, 1.14.14.1 | CYP3A5 or CYP3A4 | 8361996, 2568911, 10503812 Closed in the default model.
AM1CSAitr | AM1 (cyclosporine) [endoplasmic reticulum] → AM1 (cyclosporine) [cytosol] | several | - | - | - Closed in the default model.
efflux of AM1 (cyclosporine) into portal blood | AM1 (cyclosporine) [cytosol] → AM1 (cyclosporine) [extracellular] | several | - | - | 8849485, 1389941, 8361996, 8595701 Closed in the default model.
efflux of AM1-cyclosporine into bile | ATP [cytosol] + H2O [cytosol] + AM1 (cyclosporine) [cytosol] → ADP [cytosol] + H+ [cytosol] + Pi [cytosol] + AM1 (cyclosporine) [extracellular] | several | - | - | 8361996, 8595701, 3276417, 1788988 Closed in the default model.
demethylation of AM9 to AM4N9 in hepatocytes | H+ + SAH + AM9 (cyclosporine) → SAM + AM4N9 (cyclosporine) | cytosol | - | - | 8361996, 2568911, 10503812 Closed in the default model.
efflux of AM4N9-cyclosporine into hepatic vein | AM4N9 (cyclosporine) [cytosol] → AM4N9 (cyclosporine) [extracellular] | several | - | - | 8361996, 8595701, 3276417, 1788988 Closed in the default model.
efflux of AM4N9-cyclosporine into bile | ATP [cytosol] + H2O [cytosol] + AM4N9 (cyclosporine) [cytosol] → ADP [cytosol] + H+ [cytosol] + Pi [cytosol] + AM4N9 (cyclosporine) [extracellular] | several | - | - | 8361996, 8595701, 3276417, 1788988 Closed in the default model.
oxidation of AM4N to AM4N9 in hepatocytes | H+ + NADPH + O2 + AM4N (cyclosporine) → H2O + NADP+ + AM4N9 (cyclosporine) | endoplasmic reticulum | - | - | 8361996, 2568911, 10503812 Closed in the default model.
AM4N9CSitr | AM4N9 (cyclosporine) [endoplasmic reticulum] → AM4N9 (cyclosporine) [cytosol] | several | - | - | - Closed in the default model.
demethylation of cyclosporine to AM4N in hepatocytes | H+ + SAH + cyclosporine → SAM + AM4N (cyclosporine) | cytosol | - | - | 8361996, 2568911, 10503812 Closed in the default model.
efflux of AM4N-cyclosporine into bile | ATP [cytosol] + H2O [cytosol] + AM4N (cyclosporine) [cytosol] → ADP [cytosol] + H+ [cytosol] + Pi [cytosol] + AM4N (cyclosporine) [extracellular] | several | - | - | 8361996, 8595701, 3276417, 1788988 Closed in the default model.
efflux of AM4N (cyclosporine) into portal blood | AM4N (cyclosporine) [cytosol] → AM4N (cyclosporine) [extracellular] | several | - | - | 8849485, 1389941, 8361996, 8595701 Closed in the default model.
AM4NCSitr | AM4N (cyclosporine) [cytosol] → AM4N (cyclosporine) [endoplasmic reticulum] | several | - | - | - Closed in the default model.
oxidation of cyclosporine to AM9 in hepatocytes | H+ + NADPH + O2 + cyclosporine → H2O + NADP+ + AM9 (cyclosporine) | endoplasmic reticulum | 1.14.13.-, 1.14.14.1 | CYP3A5 or CYP3A4 | 8361996, 2568911, 10503812 Closed in the default model.
AM9CSAitr | AM9 (cyclosporine) [endoplasmic reticulum] → AM9 (cyclosporine) [cytosol] | several | - | - | - Closed in the default model.
efflux of AM9-cyclosporine into bile | ATP [cytosol] + H2O [cytosol] + AM9 (cyclosporine) [cytosol] → ADP [cytosol] + H+ [cytosol] + Pi [cytosol] + AM9 (cyclosporine) [extracellular] | several | - | - | 8361996, 8595701, 3276417, 1788988 Closed in the default model.
efflux of AM9 (cyclosporine) into portal blood | AM9 (cyclosporine) [cytosol] → AM9 (cyclosporine) [extracellular] | several | - | - | 8849485, 1389941, 8361996, 8595701 Closed in the default model.
uptake of atorvastatin by enterocytes by MCT1 | H+ [extracellular] + atorvastatin-acid [extracellular] ⇌ H+ [cytosol] + atorvastatin-acid [cytosol] | several | - | SLC16A1 | 10751037, 14695265, 9639576
efflux of atorvastatin acid by P-gp from the enterocytes into lumen | ATP [cytosol] + H2O [cytosol] + atorvastatin-acid [cytosol] → ADP [cytosol] + H+ [cytosol] + Pi [cytosol] + atorvastatin-acid [extracellular] | several | 3.6.3.44 | ABCB1 | 10751037, 15616150
uptake of atorvastatin by enterocytes | HCO3- [cytosol] + atorvastatin-acid [extracellular] → HCO3- [extracellular] + atorvastatin-acid [cytosol] | several | - | SLCO2B1 | - Closed in the default model.
lactonization of atorvastatin in hepatocytes | ATP + atorvastatin-acid → AMP + PPi + atorvastatin-lactone | cytosol | - | - | 11038166, 14531725, 11950779 Closed in the default model.
conversion of lactone to acid form of atorvastatin in hepatocytes | H2O + atorvastatin-lactone → H+ + atorvastatin-acid | cytosol | 3.1.1.2 | PON3 | 11038166, 14531725, 11950779 Closed in the default model.
ATVACIDitr | atorvastatin-acid [cytosol] → atorvastatin-acid [endoplasmic reticulum] | several | - | - | - Closed in the default model.
glucuronidation of atorvastatin to atorvastatin acyl glucuronide (G2) in hepatocytes | UDP-glucuronate + atorvastatin-acid → UDP + atorvastatin-acyl-glucuronide / G2 | endoplasmic reticulum | 2.4.1.17 | UGT2B7 or UGT1A1 or UGT1A8 or UGT1A3 or UGT1A4 | 17470524 Closed in the default model.
spontaneous conversion of glucuronide (G2) to lactone form of atorvastatin | atorvastatin-acyl-glucuronide / G2 → glucuronate + atorvastatin-lactone | endoplasmic reticulum | - | - | 17470524 Closed in the default model.
glucuronidation of atorvastatin lactone to atorvastain lactone ether glucuronide (G3) in hepatocytes | UDP-glucuronate + atorvastatin-lactone → H+ + UDP + atorvastatin-lactone-ether-glucuronide / G3 | endoplasmic reticulum | 2.4.1.17 | UGT2B7 or UGT1A1 or UGT1A8 or UGT1A3 or UGT1A4 | 17470524 Closed in the default model.
spontaneous conversion of atorvastain lactone ether glucuronide (G3) to atorvastatin-lactone in hepatocytes | H2O + atorvastatin-lactone-ether-glucuronide / G3 → glucuronate + atorvastatin-lactone | endoplasmic reticulum | - | - | 17470524 Closed in the default model.
glucuronidation of atorvastatin to atorvastatin ether glucuronide (G1) in hepatocytes | 2 UDP-glucuronate + atorvastatin-acid → 2 H+ + 2 UDP + atorvastatin-ether-glucuronide -G1 | endoplasmic reticulum | 2.4.1.17 | UGT1A9 or UGT1A3 or UGT1A4 | 17470524 Closed in the default model.
spontaneous conversion of atorvastatin ether glucuronide (G1) to atorvastatin-acid | 2 H2O + atorvastatin-ether-glucuronide -G1 → 2 glucuronate + atorvastatin-acid | endoplasmic reticulum | - | - | 17470524 Closed in the default model.
efflux of atorvastatin lactone by P-gp from the enterocytes into lumen | ATP [cytosol] + H2O [cytosol] + atorvastatin-lactone [cytosol] → ADP [cytosol] + H+ [cytosol] + Pi [cytosol] + atorvastatin-lactone [extracellular] | several | 3.6.3.44 | ABCB1 | 15616150 Closed in the default model.
uptake of atorvastatin-lactone into hepatocytes | HCO3- [cytosol] + atorvastatin-lactone [extracellular] → HCO3- [extracellular] + atorvastatin-lactone [cytosol] | several | - | SLCO1B1 or SLCO2B1 | - Closed in the default model.
ATVLACitr | atorvastatin-lactone [cytosol] → atorvastatin-lactone [endoplasmic reticulum] | several | - | - | - Closed in the default model.
passive diffusion of atorvastatin lactone into hepatocytes | atorvastatin-lactone [extracellular] → atorvastatin-lactone [cytosol] | several | - | - | 21710988, 14531725 Closed in the default model.
passive diffusion of atorvastatin into enterocytes | atorvastatin-acid [extracellular] → atorvastatin-acid [cytosol] | several | - | - | 21710988, 14531725 Closed in the default model.
excretion of carboxy-gliclazide into bile | ATP [cytosol] + H2O [cytosol] + carboxy-gliclazide [cytosol] → ADP [cytosol] + H+ [cytosol] + Pi [cytosol] + carboxy-gliclazide [extracellular] | several | - | - | 1794262 Closed in the default model.
oxidation of methyl-hydroxy-gliclazide to carboxy-gliclazide in hepatocytes | O2 + Methyl-hydroxy-gliclazide → H+ + H2O + carboxy-gliclazide | endoplasmic reticulum | - | - | 18204476, 1794262, 17517049, 8825191, 3984386 Closed in the default model.
CRGLZitr | carboxy-gliclazide [endoplasmic reticulum] → carboxy-gliclazide [cytosol] | several | - | - | - Closed in the default model.
excretion of carboxy-gliclazide into hepatic vein | carboxy-gliclazide [cytosol] → carboxy-gliclazide [extracellular] | several | - | - | 8825191 Closed in the default model.

Subsystem: Drug metabolism